One subsystem of KBase model GCF_001618885.1, a genome-scale metabolic model of Staphylococcus condimenti: 56 reactions and 33 genes.
The model file names no subsystems; reactions are grouped by the subsystem or pathway that their identifiers have in BiGG, VMH, KEGG or MetaCyc, so a group may be only a fragment of its pathway.

- ATP + CMP + H+ <-> ADP + CDP in the cytosol. ATP:CMP phosphotransferase (EC 2.7.4.14, 2.7.4.25), encoded by A4G25_RS01925. KEGG R00512.
- CDP + trdrd -> H2O + dCDP + trdox in the cytosol. 2'-Deoxycytidine diphosphate:oxidized-thioredoxin 2'-oxidoreductase (EC 1.17.4.1), encoded by A4G25_RS05780 and A4G25_RS05775 and A4G25_RS05785. KEGG R02024.
- ATP + dCDP <-> ADP + dCTP in the cytosol. ATP:dCDP phosphotransferase (EC 2.7.4.6), encoded by A4G25_RS01965. KEGG R02326.
- dCTP + Cytidine <-> CMP + H+ + dCDP in the cytosol. dCTP:cytidine 5'-phosphotransferase (EC 2.7.1.48), encoded by A4G25_RS01355. KEGG R02371.
- ATP + H+ + dCMP <-> ADP + dCDP in the cytosol. ATP:dCMP phosphotransferase (EC 2.7.4.14, 2.7.4.25), encoded by A4G25_RS01925. KEGG R01665.
- Uridine + dCTP <-> H+ + UMP + dCDP in the cytosol. dCTP:uridine 5'-phosphotransferase (EC 2.7.1.48), encoded by A4G25_RS01355. KEGG R02327.
- dATP + Uridine <-> H+ + UMP + dADP in the cytosol. dATP:uridine 5'-phosphotransferase (EC 2.7.1.48), encoded by A4G25_RS01355. KEGG R01549.
- Uridine + TTP <-> H+ + UMP + dTDP in the cytosol. dTTP:uridine 5'-phosphotransferase (EC 2.7.1.48), encoded by A4G25_RS01355. KEGG R02097.
- H2O + UMP -> Phosphate + Uridine in the cytosol. Uridine 5'-monophosphate phosphohydrolase (EC 3.1.3.5), encoded by A4G25_RS07265. KEGG R00963.
- UTP + Uridine <-> UDP + H+ + UMP in the cytosol. UTP:uridine 5'-phosphotransferase (EC 2.7.1.48), encoded by A4G25_RS01355. KEGG R00967.
- dGTP + Uridine <-> H+ + UMP + dGDP in the cytosol. dGTP:uridine 5'-phosphotransferase (EC 2.7.1.48), encoded by A4G25_RS01355. KEGG R01880.
- GTP + Uridine <-> GDP + H+ + UMP in the cytosol. GTP:uridine 5'-phosphotransferase (EC 2.7.1.48), encoded by A4G25_RS01355. KEGG R00968.
- ATP + Uridine <-> ADP + H+ + UMP in the cytosol. ATP:uridine 5'-phosphotransferase (EC 2.7.1.48), encoded by A4G25_RS01355. KEGG R00964.
- Uridine + dUTP <-> H+ + UMP + dUDP in the cytosol. dUTP:uridine 5'-phosphotransferase (EC 2.7.1.48), encoded by A4G25_RS01355. KEGG R02332.
- ITP + Uridine <-> H+ + IDP + UMP in the cytosol. ITP:uridine 5'-phosphotransferase (EC 2.7.1.48), encoded by A4G25_RS01355. KEGG R00970.
- ITP + Cytidine <-> CMP + H+ + IDP in the cytosol. ITP:cytidine 5'-phosphotransferase (EC 2.7.1.48), encoded by A4G25_RS01925. KEGG R00962.
- ATP + H+ + UMP -> ADP + UDP in the cytosol. ATP:UMP phosphotransferase (EC 2.7.4.14, 2.7.4.22, 2.7.4.4), no gene assigned. KEGG R00158.
- dUTP + Cytidine <-> CMP + H+ + dUDP in the cytosol. dUTP:cytidine 5'-phosphotransferase (EC 2.7.1.48), encoded by A4G25_RS01355. KEGG R02372.
- ATP + dUDP <-> ADP + dUTP in the cytosol. ATP:dUDP phosphotransferase (EC 2.7.4.6), encoded by A4G25_RS01965. KEGG R02331.
- dGTP + Cytidine <-> CMP + H+ + dGDP in the cytosol. dGTP:cytidine 5'-phosphotransferase (EC 2.7.1.48), encoded by A4G25_RS01355. KEGG R02091.
- Phosphate + Uridine <-> Uracil + Ribose 1-phosphate in the cytosol. Uridine:phosphate alpha-D-ribosyltransferase (EC 2.4.2.2, 2.4.2.3), encoded by A4G25_RS10065. KEGG R01876.
- Uracil + ribose-5-phosphate -> H2O + Pseudouridine 5'-phosphate in the cytosol. uracil hydro-lyase (adding D-ribose 5-phosphate;pseudouridine-5'-phosphate-forming) (EC 3.2.-.-, 4.2.1.70), encoded by (A4G25_RS11600 and A4G25_RS02880) or (A4G25_RS03345 and A4G25_RS00725 and A4G25_RS01875). KEGG R01055.
- Uracil + PRPP -> PPi + H+ + UMP in the cytosol. UMP:diphosphate phospho-alpha-D-ribosyltransferase (EC 2.4.2.9), encoded by A4G25_RS12090 and A4G25_RS03325. KEGG R00966.
- Phosphate + Deoxyuridine <-> Uracil + deoxyribose-1-phosphate in the cytosol. deoxyuridine:orthophosphate 2-deoxy-D-ribosyltransferase (EC 2.4.2.1, 2.4.2.23, 2.4.2.3), encoded by A4G25_RS11960 or A4G25_RS10065. KEGG R02484.
- Phosphate + Cytidine <-> Cytosine + Ribose 1-phosphate in the cytosol. Cytidine:orthophosphate alpha-D-ribosyltransferase (EC 2.4.2.2), encoded by A4G25_RS10065. KEGG R02296.
- TTP + Cytidine <-> CMP + H+ + dTDP in the cytosol. dTTP:cytidine 5'-phosphotransferase (EC 2.7.1.48), encoded by A4G25_RS01355. KEGG R02096.
- ATP + dTDP <-> ADP + TTP in the cytosol. ATP:dTDP phosphotransferase (EC 2.7.4.6), encoded by A4G25_RS01965. KEGG R02093.
- ATP + H+ + dTMP <-> ADP + dTDP in the cytosol. ATP:dTMP phosphotransferase (EC 2.7.4.12, 2.7.4.13, 2.7.4.9), encoded by A4G25_RS07105. KEGG R02094.
- dATP + Cytidine <-> CMP + H+ + dADP in the cytosol. dATP:cytidine 5'-phosphotransferase (EC 2.7.1.48), encoded by A4G25_RS01355. KEGG R01548.
- NADPH + H+ + trdox <-> NADP + trdrd in the cytosol. NADPH:oxidized-thioredoxin oxidoreductase (EC 1.6.4.5, 1.8.1.9), encoded by A4G25_RS01915 and A4G25_RS10775 and A4G25_RS05610. KEGG R02016.
- CTP + trdrd -> H2O + dCTP + trdox in the cytosol. 2'-Deoxyuridine 5'-triphosphate:oxydized-thioredoxin 2'-oxidoreductase (EC 1.17.4.2), encoded by A4G25_RS10905. KEGG R02022.
- UTP + trdrd -> H2O + dUTP + trdox in the cytosol. 2'-Deoxyuridine 5'-triphosphate:oxydized-thioredoxin 2'-oxidoreductase (EC 1.17.4.2), encoded by A4G25_RS10905. KEGG R02023.
- UDP + trdrd -> H2O + dUDP + trdox in the cytosol. 2'-Deoxyuridine 5'-diphosphate:oxidized-thioredoxin 2'-oxidoreductase (EC 1.17.4.1), encoded by A4G25_RS05780 and A4G25_RS05775 and A4G25_RS05785. KEGG R02018.
- ATP + CDP <-> ADP + CTP in the cytosol. ATP:CDP phosphotransferase (EC 2.7.4.6), encoded by A4G25_RS01965. KEGG R00570.
- ATP + NH3 + UTP <-> ADP + Phosphate + CTP + 2 H+ in the cytosol. UTP:ammonia ligase(ADP-forming) (EC 6.3.4.2), encoded by A4G25_RS12015. KEGG R00571.
- PRPP + Orotate -> PPi + H+ + Orotidylic acid in the cytosol. Orotidine-5'-phosphate:diphosphate phospho-alpha-D-ribosyl-transferase (EC 2.4.2.10), encoded by A4G25_RS03280. KEGG R01870.
- H+ + Orotidylic acid -> CO2 + UMP in the cytosol. orotidine-5'-phosphate carboxy-lyase (UMP-forming) (EC 4.1.1.23), encoded by A4G25_RS03285. KEGG R00965.
- H2O + S-Dihydroorotate <-> H+ + N-Carbamoyl-L-aspartate in the cytosol. (S)-Dihydroorotate amidohydrolase (EC 3.5.2.3), encoded by A4G25_RS03310. KEGG R01993.
- H2O + CMP -> Phosphate + Cytidine in the cytosol. Cytidine-5'-monophosphate phosphohydrolase (EC 3.1.3.5, 3.1.3.91), encoded by A4G25_RS07265. KEGG R00511.
- GTP + Cytidine <-> GDP + CMP + H+ in the cytosol. GTP:cytidine 5'-phosphotransferase (EC 2.7.1.-, 2.7.1.48), encoded by A4G25_RS01355. KEGG R00517.
- ATP + Cytidine <-> ADP + CMP + H+ in the cytosol. ATP:cytidine 5'-phosphotransferase (EC 2.7.1.-, 2.7.1.213, 2.7.1.48), encoded by A4G25_RS01355. KEGG R00513.
- UTP + Cytidine <-> UDP + CMP + H+ in the cytosol. UTP:cytidine 5'-phosphotransferase (EC 2.7.1.48), encoded by A4G25_RS01355. KEGG R00516.
- H2O + H+ + Cytidine -> NH3 + Uridine in the cytosol. Cytidine aminohydrolase (EC 3.5.4.5), encoded by A4G25_RS01515. KEGG R01878.
- H2O + 2 ATP + L-Glutamine + H2CO3 -> 2 ADP + Phosphate + L-Glutamate + 2 H+ + Carbamoylphosphate in the cytosol. hydrogen-carbonate:L-glutamine amido-ligase (ADP-forming, carbamate-phosphorylating) (EC 6.3.5.5), encoded by A4G25_RS03300 and A4G25_RS03305. KEGG R00575.
- L-Aspartate + Carbamoylphosphate -> Phosphate + H+ + N-Carbamoyl-L-aspartate in the cytosol. Carbamoyl-phosphate:L-aspartate carbamoyltransferase (EC 2.1.3.2), encoded by A4G25_RS03315. KEGG R01397.
- ATP + UDP <-> ADP + UTP in the cytosol. ATP:UDP phosphotransferase (EC 2.7.4.6), encoded by A4G25_RS01965. KEGG R00156.
- H2O + ATP + L-Glutamine + UTP -> ADP + Phosphate + L-Glutamate + CTP + 2 H+ in the cytosol. UTP:L-glutamine amido-ligase (ADP-forming) (EC 6.3.4.2), encoded by A4G25_RS12015. KEGG R00573.
- H2O + dCMP -> Phosphate + Deoxycytidine in the cytosol. 2'-Deoxycytidine 5'-monophosphate phosphohydrolase (EC 3.1.3.-, 3.1.3.5), encoded by A4G25_RS07265. KEGG R01664.
- ATP + Deoxycytidine <-> ADP + H+ + dCMP in the cytosol. ATP:deoxycitidine 5'-phosphotransferase (EC 2.7.1.145, 2.7.1.74), encoded by A4G25_RS06580. KEGG R01666.
- H2O + H+ + dCMP -> NH3 + dUMP in the cytosol. dCMP aminohydrolase (EC 3.5.4.12), encoded by A4G25_RS01415. KEGG R01663.
- ATP + Deoxyuridine <-> ADP + H+ + dUMP in the cytosol. ATP:deoxyuridine 5'-phosphotransferase (EC 2.7.1.21), encoded by A4G25_RS12055. KEGG R02099.
- H2O + dUMP -> Phosphate + Deoxyuridine in the cytosol. 2'-Deoxyuridine 5'-monophosphate phosphohydrolase (EC 3.1.3.5), encoded by A4G25_RS07265. KEGG R02102.
- 5-10-Methylenetetrahydrofolate + dUMP -> dTMP + Dihydrofolate in the cytosol. 5,10-Methylenetetrahydrofolate:dUMP C-methyltransferase (EC 2.1.1.45), encoded by A4G25_RS02120. KEGG R02101.
- H2O + dTMP -> Phosphate + Thymidine in the cytosol. Thymidylate 5'-phosphohydrolase (EC 3.1.3.35, 3.1.3.5), encoded by A4G25_RS07265. KEGG R01569.
- ATP + Thymidine <-> ADP + H+ + dTMP in the cytosol. ATP:thymidine 5'-phosphotransferase (EC 2.7.1.21), encoded by A4G25_RS12055. KEGG R01567.
- H2O + H+ + Deoxycytidine -> NH3 + Deoxyuridine in the cytosol. Deoxycytidine aminohydrolase (EC 3.5.4.14, 3.5.4.5), encoded by A4G25_RS01515. KEGG R02485.

Genes: A4G25_RS01925, A4G25_RS01965, A4G25_RS01355, A4G25_RS07265, A4G25_RS10905, A4G25_RS03285, A4G25_RS01415, A4G25_RS03280, A4G25_RS03310, A4G25_RS06580, A4G25_RS12055, A4G25_RS11600, A4G25_RS02880, A4G25_RS03345, A4G25_RS00725, A4G25_RS01875, A4G25_RS12090, A4G25_RS03325, A4G25_RS12015, A4G25_RS03315, A4G25_RS03300, A4G25_RS03305, A4G25_RS10065, A4G25_RS01515, A4G25_RS05780, A4G25_RS05775, A4G25_RS05785, A4G25_RS11960, A4G25_RS07105, A4G25_RS01915, A4G25_RS10775, A4G25_RS05610, A4G25_RS02120

Subsystem: Pyrimidine metabolism